Pathway: Metabolic pathways - Streptomyces actuosus (part 6 of 9)
KEGG pathway sact01100
Organism: Streptomyces actuosus (Prokaryotes > Bacteria > Actinomycetota > Streptomyces)
The steps and any description are KEGG's general ones. This genome's genes are matched to them by orthology.
Only part of this genome's gene assignments is listed here.

## Further reactions
* Coenzyme F420-1 <=> Coenzyme F420. Coenzyme F420-1 + GTP + L-Glutamate <=> Coenzyme F420 + GDP + Orthophosphate (R09400, EC 6.3.2.34). Catalysed by dehydro coenzyme F420 reductase / coenzyme F420-0:L-glutamate ligase / coenzyme F420-1:gamma-L-glutamate ligase: DMT42_15905.
* L-Threonine <=> 2-Oxobutanoate. L-Threonine <=> 2-Oxobutanoate + Ammonia (R00996, EC 4.3.1.19). Catalysed by threonine dehydratase: DMT42_24640.
* (Gal)1 (GlcNAc)2 (S)1 <=> (Gal)1 (GlcNAc)1 (S)1. G13074 + H2O <=> G01391 + N-Acetyl-D-glucosamine (R07809, EC 3.2.1.52). Catalysed by hexosaminidase: DMT42_01885, DMT42_14675, DMT42_15430, DMT42_24190.
* (Gal)1 (GlcNAc)2 (S)2 <=> (Gal)1 (GlcNAc)1 (S)1. G13073 + H2O <=> G01391 + N-Acetyl-D-glucosamine 6-sulfate (R07810, EC 3.2.1.52). Catalysed by hexosaminidase: DMT42_01885, DMT42_14675, DMT42_15430, DMT42_24190.
* L-Cystathionine <=> L-Cysteine. L-Cystathionine + H2O <=> L-Cysteine + Ammonia + 2-Oxobutanoate (R01001, EC 4.4.1.1). Catalysed by cystathionine gamma-lyase: DMT42_19425.
* N-Acetyl-D-mannosamine 6-phosphate <=> N-Acetylneuraminate 9-phosphate. N-Acetylneuraminate 9-phosphate + Orthophosphate <=> N-Acetyl-D-mannosamine 6-phosphate + Phosphoenolpyruvate + H2O (R04435, EC 2.5.1.56). Catalysed by N-acetylneuraminate synthase: DMT42_24315.
* Very-long-chain acyl-CoA <=> Very-long-chain alpha-carboxyacyl-CoA. ATP + Very-long-chain acyl-CoA + HCO3- <=> ADP + Orthophosphate + Very-long-chain alpha-carboxyacyl-CoA (R13256, EC 6.4.1.-). Catalysed by acetyl-CoA/propionyl-CoA/long-chain acyl-CoA carboxylase, biotin carboxylase, biotin carboxyl carrier protein: DMT42_11875, DMT42_24505; propionyl-CoA/long-chain acyl-CoA carboxylase carboxyl transferase subunit: DMT42_24525.
* (2R)-3-Sulfolactate <=> 3-Sulfopyruvate. (2R)-3-Sulfolactate + NAD+ <=> 3-Sulfopyruvate + NADH + H+ (R07136, EC 1.1.1.37). Catalysed by malate dehydrogenase: DMT42_23940.
* L-Arginine <=> L-Ornithine + Urea. L-Arginine + H2O <=> L-Ornithine + Urea (R00551, EC 3.5.3.1). Catalysed by arginase: DMT42_31320.
* 3-Oxopropanoate <=> Acetyl-CoA. 3-Oxopropanoate + CoA + NAD+ <=> Acetyl-CoA + CO2 + NADH + H+ (R00705, EC 1.2.1.18, 1.2.1.27). Catalysed by malonate-semialdehyde dehydrogenase (acetylating) / methylmalonate-semialdehyde dehydrogenase: mmsA (DMT42_14340).
* 3-Oxopropanoate <=> Acetyl-CoA. 3-Oxopropanoate + CoA + NADP+ <=> Acetyl-CoA + CO2 + NADPH + H+ (R00706, EC 1.2.1.18). Catalysed by malonate-semialdehyde dehydrogenase (acetylating) / methylmalonate-semialdehyde dehydrogenase: mmsA.
* O-Phospho-L-homoserine <=> L-Threonine. O-Phospho-L-homoserine + H2O <=> L-Threonine + Orthophosphate (R01466, EC 4.2.3.1). Catalysed by threonine synthase: DMT42_17670, DMT42_26555.
* 5-Carboxymethyl-2-hydroxymuconate <=> 5-Carboxy-2-oxohept-3-enedioate (R04379, EC 5.3.3.10). Catalysed by 5-carboxymethyl-2-hydroxymuconate isomerase: DMT42_03760, DMT42_11295.
* Acetoacetate <=> (R)-3-Hydroxybutanoate. (R)-3-Hydroxybutanoate + NAD+ <=> Acetoacetate + NADH + H+ (R01361, EC 1.1.1.30). Catalysed by 3-hydroxybutyrate dehydrogenase: DMT42_03935.
* L-Serine <=> Pyruvate. L-Serine <=> Pyruvate + Ammonia (R00220, EC 4.3.1.17, 4.3.1.19). Catalysed by L-serine dehydratase: DMT42_27220; threonine dehydratase: DMT42_24640.
* 3-Aminopropanal <=> beta-Alanine. 3-Aminopropanal + NAD+ + H2O <=> beta-Alanine + NADH + H+ (R00904, EC 1.2.1.3). Catalysed by aldehyde dehydrogenase (NAD+): DMT42_02990, DMT42_07615, DMT42_21690, DMT42_24460.
* L-Aspartate <=> (2S)-2-Nitrobutanedioate. L-Aspartate + 3 NADPH + 3 H+ + 3 Oxygen <=> (2S)-2-Nitrobutanedioate + 3 NADP+ + 4 H2O (R12907, EC 1.14.13.248). Catalysed by L-aspartate N-monooxygenase (nitrosuccinate-forming): DMT42_22420.
* 8-Amino-7-(carboxyamino)nonanoate <=> Dethiobiotin. 8-Amino-7-(carboxyamino)nonanoate + ATP <=> Dethiobiotin + ADP + Orthophosphate (R12934, EC 6.3.3.3). Catalysed by dethiobiotin synthetase: DMT42_05260.
* UDP-N-acetyl-alpha-D-glucosamine <=> UDP-N-acetyl-2-amino-2-deoxy-D-glucuronate. UDP-N-acetyl-alpha-D-glucosamine + 2 NAD+ + H2O <=> UDP-N-acetyl-2-amino-2-deoxy-D-glucuronate + 2 NADH + 2 H+ (R00421, EC 1.1.1.136). Catalysed by UDP-N-acetyl-D-glucosamine dehydrogenase: DMT42_23670, DMT42_37045.
* Decaprenol phosphate + UDP-N-acetyl-D-glucosamine <=> GlcNAc-pyrophosphoryldecaprenol. UDP-N-acetyl-D-glucosamine + Decaprenol phosphate <=> UMP + GlcNAc-pyrophosphoryldecaprenol (R12075, EC 2.7.8.35). Catalysed by UDP-GlcNAc:undecaprenyl-phosphate/decaprenyl-phosphate GlcNAc-1-phosphate transferase: DMT42_20745, DMT42_26610.
* 1D-myo-Inositol 3-phosphate <=> myo-Inositol. 1D-myo-Inositol 3-phosphate + H2O <=> myo-Inositol + Orthophosphate (R01187, EC 3.1.3.25). Catalysed by myo-inositol-1(or 4)-monophosphatase: DMT42_03740, DMT42_29200.
* L-Tyrosine <=> 3,4-Dihydroxy-L-phenylalanine. L-Tyrosine + Oxygen <=> 3,4-Dihydroxy-L-phenylalanine + H2O (R00731, EC 1.14.18.1). Catalysed by tyrosinase: DMT42_02855, DMT42_14210.
* 2-Oxo-2,3-dihydrofuran-5-acetate <=> 3-Oxoadipate. 2-Oxo-2,3-dihydrofuran-5-acetate + H2O <=> 3-Oxoadipate (R02991, EC 3.1.1.24). Catalysed by 3-oxoadipate enol-lactonase: DMT42_03055; 3-oxoadipate enol-lactonase / 4-carboxymuconolactone decarboxylase: DMT42_30985, DMT42_32145.
* 1-Acyl-sn-glycerol 3-phosphate <=> Phosphatidate. Phosphatidate + CoA <=> 1-Acyl-sn-glycerol 3-phosphate + Acyl-CoA (R02241, EC 2.3.1.51). Catalysed by 1-acyl-sn-glycerol-3-phosphate acyltransferase: DMT42_05155, DMT42_06810, DMT42_07945, DMT42_10625.
* 1,2-Diacyl-sn-glycerol <=> Triacylglycerol. Triacylglycerol + CoA <=> 1,2-Diacyl-sn-glycerol + Acyl-CoA (R02251, EC 2.3.1.20). Catalysed by wax synthase / diacylglycerol O-acyltransferase: DMT42_33520.
* 2-Hydroxy-5-methyl-1-naphthoate <=> 2,7-Dihydroxy-5-methyl-1-naphthoate. 2-Hydroxy-5-methyl-1-naphthoate + 2 Reduced ferredoxin + 2 H+ + Oxygen <=> 2,7-Dihydroxy-5-methyl-1-naphthoate + 2 Oxidized ferredoxin + H2O (R10796, EC 1.14.15.31). Catalysed by 2-hydroxy-5-methyl-1-naphthoate 7-hydroxylase: DMT42_02400.
* 1-Pyrroline-4-hydroxy-2-carboxylate <=> 2,5-Dioxopentanoate. 1-Pyrroline-4-hydroxy-2-carboxylate + H2O <=> 2,5-Dioxopentanoate + Ammonia (R02280, EC 3.5.4.22). Catalysed by 1-pyrroline-4-hydroxy-2-carboxylate deaminase: DMT42_11375.
* 2,5-Dioxopentanoate <=> 2-Oxoglutarate. 2,5-Dioxopentanoate + NADP+ + H2O <=> 2-Oxoglutarate + NADPH + H+ (R00264, EC 1.2.1.3). Catalysed by aldehyde dehydrogenase (NAD+): DMT42_02990, DMT42_07615, DMT42_21690, DMT42_24460.
* delta-Carotene <=> alpha-Carotene (R06962, EC 5.5.1.19). Catalysed by lycopene beta-cyclase: DMT42_03200.
* N-Acetylmuramic acid 6-phosphate <=> N-Acetylmuramate. N-Acetylmuramic acid 6-phosphate + H2O <=> N-Acetylmuramate + Orthophosphate (R11785, EC 3.1.3.105). Catalysed by N-acetyl-D-muramate 6-phosphate phosphatase: DMT42_34295.
* Prephenate <=> 3-(4-Hydroxyphenyl)pyruvate. Prephenate + NAD+ <=> 3-(4-Hydroxyphenyl)pyruvate + CO2 + NADH + H+ (R01728, EC 1.3.1.12). Catalysed by prephenate dehydrogenase: DMT42_07955.
* Benzaldehyde <=> Benzoate. Benzaldehyde + NAD+ + H2O <=> Benzoate + NADH + H+ (R01419, EC 1.2.1.28). Catalysed by benzaldehyde dehydrogenase (NAD): DMT42_02185.
* Pectin <=> Pectate. Pectin + n H2O <=> n Methanol + Pectate (R02362, EC 3.1.1.11). Catalysed by pectinesterase: DMT42_08670, DMT42_08675, DMT42_18230.
* L-Arogenate <=> L-Phenylalanine. L-Arogenate <=> L-Phenylalanine + H2O + CO2 (R00691, EC 4.2.1.51). Catalysed by prephenate dehydratase: DMT42_19270.
* N-Acetyl-D-mannosamine <=> N-Acetylneuraminate. N-Acetylneuraminate + Orthophosphate <=> N-Acetyl-D-mannosamine + Phosphoenolpyruvate + H2O (R01804, EC 2.5.1.56). Catalysed by N-acetylneuraminate synthase: DMT42_24315.
* L-Glutamate 5-semialdehyde <=> L-Glutamate. L-Glutamate 5-semialdehyde + NADP+ + H2O <=> L-Glutamate + NADPH + H+ (R13148, EC 1.2.1.88). Catalysed by 1-pyrroline-5-carboxylate dehydrogenase: pruA (DMT42_27520).
* O-Acetyl-L-serine + Hydrogen sulfide <=> L-Cysteine. O-Acetyl-L-serine + Hydrogen sulfide <=> L-Cysteine + Acetate (R00897, EC 2.5.1.47). Catalysed by cysteine synthase: DMT42_04015.
* Betaine aldehyde <=> Betaine. Betaine aldehyde + NAD+ + H2O <=> Betaine + NADH + 2 H+ (R02565, EC 1.2.1.8). Catalysed by betaine-aldehyde dehydrogenase: DMT42_23985, DMT42_28180, DMT42_28230.
* Betaine aldehyde <=> Betaine. Betaine aldehyde + NADP+ + H2O <=> Betaine + NADPH + 2 H+ (R02566, EC 1.2.1.8). Catalysed by betaine-aldehyde dehydrogenase: DMT42_23985, DMT42_28180, DMT42_28230.
* Nitrite <=> Ammonia. Ammonia + 3 NAD+ + 2 H2O <=> Nitrite + 3 NADH + 3 H+ (R00787, EC 1.7.1.15). Catalysed by nitrite reductase (NADH) large subunit: DMT42_12790; nitrite reductase (NADH) small subunit: nirD (DMT42_12795).
* Hexadecanoic acid <=> Palmitoyl-CoA. ATP + Hexadecanoic acid + CoA <=> AMP + Palmitoyl-CoA + Diphosphate (R01280, EC 6.2.1.3). Catalysed by long-chain-fatty-acid---CoA ligase: DMT42_02090, DMT42_02605, DMT42_03170, DMT42_07520, DMT42_10670, DMT42_13150, DMT42_22620, DMT42_31600, DMT42_32745.
* Ubiquinone + NADH + H+ => Ubiquinol + NAD+. Ubiquinone + NADH + H+ + 4 H+ <=> Ubiquinol + NAD+ + 4 H+ (R11945, EC 7.1.1.2). Catalysed by NADH-quinone oxidoreductase subunit A: DMT42_22730, DMT42_22920; NADH-quinone oxidoreductase subunit B: DMT42_22735, DMT42_22925; NADH-quinone oxidoreductase subunit C: DMT42_22740, DMT42_22930; NADH-quinone oxidoreductase subunit D: DMT42_21815, DMT42_22745; NADH-quinone oxidoreductase subunit E: DMT42_22750; NADH-quinone oxidoreductase subunit F: DMT42_22755; NADH-quinone oxidoreductase subunit G: DMT42_22760; NADH-quinone oxidoreductase subunit H: DMT42_22765, DMT42_22935; NADH-quinone oxidoreductase subunit I: DMT42_22770, DMT42_22940; NADH-quinone oxidoreductase subunit J: DMT42_22775, DMT42_22945; NADH-quinone oxidoreductase subunit K: DMT42_22780, DMT42_22950; NADH-quinone oxidoreductase subunit L: DMT42_22785, DMT42_22955; NADH-quinone oxidoreductase subunit M: DMT42_22790, DMT42_22960; NADH-quinone oxidoreductase subunit N: DMT42_22795, DMT42_22965.
* D-Ribose 5-phosphate <=> 5-Phospho-alpha-D-ribose 1-diphosphate. ATP + D-Ribose 5-phosphate <=> AMP + 5-Phospho-alpha-D-ribose 1-diphosphate (R01049, EC 2.7.6.1). Catalysed by ribose-phosphate pyrophosphokinase: DMT42_16480.
* D-Ribose 5-phosphate + D-Glyceraldehyde 3-phosphate + L-Glutamine <=> Pyridoxal phosphate. D-Ribose 5-phosphate + D-Glyceraldehyde 3-phosphate + L-Glutamine <=> Pyridoxal phosphate + L-Glutamate + 3 H2O + Orthophosphate (R10089, EC 4.3.3.6). Catalysed by pyridoxal 5'-phosphate synthase pdxS subunit: DMT42_06530; pyridoxal 5'-phosphate synthase pdxT subunit: pdxT (DMT42_06525).
* 2-Oxoadipate <=> Glutaryl-CoA. 2-Oxoadipate + CoA + NAD+ <=> Glutaryl-CoA + CO2 + NADH + H+ (R01933, EC 1.2.1.-). Catalysed by dihydrolipoyl dehydrogenase: lpdA.
* Cadaverine <=> N-Hydroxycadaverine. Cadaverine + FADH2 + Oxygen <=> N-Hydroxycadaverine + FAD + H2O (R13598, EC 1.14.13.-). Catalysed by putrescine/cadaverine/1,3-diaminopropane N-hydroxylase: DMT42_09505, DMT42_14660.
* Malonyl-[acyl-carrier protein] + Hexadecanoyl-[acp] <=> 3-Oxostearoyl-[acp]. Hexadecanoyl-[acp] + Malonyl-[acyl-carrier protein] <=> 3-Oxostearoyl-[acp] + Acyl-carrier protein + CO2 (R07762, EC 2.3.1.179). Catalysed by 3-oxoacyl-[acyl-carrier-protein] synthase II: fabF, DMT42_19770, DMT42_26510, DMT42_35890.
* 3-Oxostearoyl-[acp] <=> (3R)-3-Hydroxyoctadecanoyl-[acyl-carrier protein]. 3-Oxostearoyl-[acp] + NADPH + H+ <=> (3R)-3-Hydroxyoctadecanoyl-[acyl-carrier protein] + NADP+ (R07763, EC 1.1.1.100). Catalysed by 3-oxoacyl-[acyl-carrier protein] reductase: DMT42_05655, fabG, DMT42_08355, DMT42_17910, DMT42_19790, DMT42_20980, DMT42_22615, DMT42_30765, DMT42_36690.
* (3R)-3-Hydroxyoctadecanoyl-[acyl-carrier protein] <=> (2E)-Octadecenoyl-[acp]. (3R)-3-Hydroxyoctadecanoyl-[acyl-carrier protein] <=> (2E)-Octadecenoyl-[acp] + H2O (R07764, EC 2.3.1.-, 4.2.1.-). Catalysed by 3-hydroxyacyl-[acyl-carrier-protein] dehydratase: DMT42_19795, DMT42_19800.
* (2E)-Octadecenoyl-[acp] <=> Octadecanoyl-[acyl-carrier protein]. (2E)-Octadecenoyl-[acp] + NADH + H+ <=> Octadecanoyl-[acyl-carrier protein] + NAD+ (R07765, EC 1.3.1.9). Catalysed by enoyl-[acyl-carrier protein] reductase I: DMT42_20975; enoyl-[acyl-carrier protein] reductase II: DMT42_01825.
* Octanoic acid <=> [Lipoyl-carrier protein E2]-N6-octanoyl-L-lysine. ATP + Octanoic acid + Lipoyl-carrier protein E2 <=> [Lipoyl-carrier protein E2]-N6-octanoyl-L-lysine + AMP + Diphosphate (R12429, EC 6.3.1.20). Catalysed by lipoate---protein ligase: DMT42_31100.
* Retinol <=> Retinal. Retinol + NAD+ <=> Retinal + NADH + H+ (R02124, EC 1.1.1.1). Catalysed by S-(hydroxymethyl)glutathione dehydrogenase / alcohol dehydrogenase: DMT42_07610.
* CoA <=> Acyl-carrier protein. CoA + Apo-[acyl-carrier protein] <=> Adenosine 3',5'-bisphosphate + Acyl-carrier protein (R01625, EC 2.7.8.7, 2.7.8.-). Catalysed by holo-[acyl-carrier protein] synthase: DMT42_20940, DMT42_23510; 4'-phosphopantetheinyl transferase: DMT42_25250.
* Hexadecanoyl-[acp] <=> Hexadecenoyl-[acyl-carrier protein]. Hexadecanoyl-[acp] + 2 Reduced ferredoxin + Oxygen + 2 H+ <=> Hexadecenoyl-[acyl-carrier protein] + 2 Oxidized ferredoxin + 2 H2O (R08161, EC 1.14.19.2). Catalysed by acyl-[acyl-carrier protein] desaturase: DMT42_00350, DMT42_32265.
* Acetoacetyl-CoA <=> Acetoacetate. Succinyl-CoA + Acetoacetate <=> Succinate + Acetoacetyl-CoA (R00410, EC 2.8.3.5). Catalysed by 3-oxoacid CoA-transferase subunit A: DMT42_32175; 3-oxoacid CoA-transferase subunit B: DMT42_32170.
* Acetoacetyl-CoA <=> Acetoacetate. ATP + Acetoacetate + CoA <=> AMP + Diphosphate + Acetoacetyl-CoA (R01357, EC 6.2.1.16). Catalysed by acetoacetyl-CoA synthetase: DMT42_05890.
* Acetoacetyl-CoA <=> (S)-3-Hydroxybutanoyl-CoA. (S)-3-Hydroxybutanoyl-CoA + NADP+ <=> Acetoacetyl-CoA + NADPH + H+ (R01976, EC 1.1.1.157). Catalysed by 3-hydroxybutyryl-CoA dehydrogenase: DMT42_06975, DMT42_19960, DMT42_26710, DMT42_31240.
* (S)-3-Hydroxybutanoyl-CoA <=> (R)-3-Hydroxybutanoyl-CoA (R03276, EC 5.1.2.3). Catalysed by 3-hydroxyacyl-CoA dehydrogenase / enoyl-CoA hydratase / 3-hydroxybutyryl-CoA epimerase: DMT42_32335.
* Butanoyl-CoA <=> Crotonoyl-CoA. Butanoyl-CoA + NADP+ <=> Crotonoyl-CoA + NADPH + H+ (R09738, EC 1.3.1.86). Catalysed by crotonyl-CoA reductase: ccrA (DMT42_31230).
* 3-Oxopropanoate <=> beta-Alanine. beta-Alanine + 2-Oxoglutarate <=> 3-Oxopropanoate + L-Glutamate (R00908, EC 2.6.1.19, 2.6.1.55). Catalysed by 4-aminobutyrate aminotransferase: DMT42_00670, DMT42_31050; 4-aminobutyrate aminotransferase / (S)-3-amino-2-methylpropionate transaminase / 5-aminovalerate transaminase: gabT; taurine---2-oxoglutarate transaminase: DMT42_21135.
* Propanoyl-CoA <=> Propanoyl phosphate. Propanoyl-CoA + Orthophosphate <=> Propanoyl phosphate + CoA (R00921, EC 2.3.1.8). Catalysed by phosphate acetyltransferase: DMT42_26905.
* Methylmalonate <=> (R)-Methylmalonyl-CoA. Methylmalonate + CoA + ATP <=> (R)-Methylmalonyl-CoA + AMP + Diphosphate (R03383, EC 6.2.1.-). Catalysed by malonyl-CoA/methylmalonyl-CoA synthetase: DMT42_12610.
* Propanoyl-CoA <=> 2-Methylacetoacetyl-CoA. Propanoyl-CoA + Acetyl-CoA <=> CoA + 2-Methylacetoacetyl-CoA (R00927, EC 2.3.1.16). Catalysed by acetyl-CoA acyltransferase: DMT42_05555, DMT42_29630.
* Propanoyl-CoA <=> Enzyme N6-(S-propyldihydrolipoyl)lysine. Propanoyl-CoA + Enzyme N6-(dihydrolipoyl)lysine <=> CoA + Enzyme N6-(S-propyldihydrolipoyl)lysine (R10998, EC 2.3.1.168). Catalysed by 2-oxoisovalerate dehydrogenase E2 component (dihydrolipoyl transacylase): DMT42_19990, DMT42_20065.
* 2,5-Dichloro-4-oxohex-2-enedioate <=> 2,5-Dichloro-carboxymethylenebut-2-en-4-olide. 2,5-Dichloro-carboxymethylenebut-2-en-4-olide + H2O <=> 2,5-Dichloro-4-oxohex-2-enedioate (R06835, EC 3.1.1.45). Catalysed by carboxymethylenebutenolidase: DMT42_02415.
* Fumarate <=> L-Aspartate. L-Aspartate <=> Fumarate + Ammonia (R00490, EC 4.3.1.1). Catalysed by aspartate ammonia-lyase: aspA (DMT42_03620).
* L-Glutamate <=> L-Glutamine. L-Glutamine + H2O <=> L-Glutamate + Ammonia (R00256, EC 3.5.1.2, 6.3.5.5). Catalysed by glutaminase: DMT42_03615; carbamoyl-phosphate synthase large subunit: carB; carbamoyl-phosphate synthase small subunit: DMT42_06335; phosphoribosylformylglycinamidine synthase subunit PurQ / glutaminase: DMT42_18715.
* L-Glutamate <=> D-Glutamate (R00260, EC 5.1.1.3). Catalysed by glutamate racemase: DMT42_03960.
* 2-Oxoglutarate <=> L-Glutamate. 2 L-Glutamate + NADP+ <=> L-Glutamine + 2-Oxoglutarate + NADPH + H+ (R00114, EC 1.4.1.13). Catalysed by glutamate synthase (NADPH) large chain: DMT42_10115; glutamate synthase (NADPH) small chain: gltD.
* L-Glutamate <=> (S)-1-Pyrroline-5-carboxylate. (S)-1-Pyrroline-5-carboxylate + NAD+ + 2 H2O <=> L-Glutamate + NADH + H+ (R00707, EC 1.2.1.88). Catalysed by 1-pyrroline-5-carboxylate dehydrogenase: pruA.
* 2-Oxoglutarate <=> L-Glutamate. L-Glutamate + NAD+ + H2O <=> 2-Oxoglutarate + Ammonia + NADH + H+ (R00243, EC 1.4.1.2). Catalysed by glutamate dehydrogenase: DMT42_15690.
* Glyoxylate <=> 2-Hydroxy-3-oxopropanoate. 2 Glyoxylate <=> 2-Hydroxy-3-oxopropanoate + CO2 (R00013, EC 4.1.1.47). Catalysed by tartronate-semialdehyde synthase: gcl (DMT42_30575).
* (4R)-4-Hydroxy-2-oxoglutarate <=> L-erythro-4-Hydroxyglutamate. L-erythro-4-Hydroxyglutamate + 2-Oxoglutarate <=> (4R)-4-Hydroxy-2-oxoglutarate + L-Glutamate (R05052, EC 2.6.1.1). Catalysed by aspartate aminotransferase: DMT42_23085.
* L-erythro-4-Hydroxyglutamate <=> L-1-Pyrroline-3-hydroxy-5-carboxylate. L-1-Pyrroline-3-hydroxy-5-carboxylate + NAD+ + 2 H2O <=> L-erythro-4-Hydroxyglutamate + NADH + H+ (R04444, EC 1.2.1.88). Catalysed by 1-pyrroline-5-carboxylate dehydrogenase: pruA.
* L-erythro-4-Hydroxyglutamate <=> L-1-Pyrroline-3-hydroxy-5-carboxylate. L-1-Pyrroline-3-hydroxy-5-carboxylate + NADP+ + 2 H2O <=> L-erythro-4-Hydroxyglutamate + NADPH + H+ (R04445, EC 1.2.1.88). Catalysed by 1-pyrroline-5-carboxylate dehydrogenase: pruA.
* L-erythro-4-Hydroxyglutamate <=> L-4-Hydroxyglutamate semialdehyde. L-erythro-4-Hydroxyglutamate + NADH + H+ <=> L-4-Hydroxyglutamate semialdehyde + NAD+ + H2O (R05051, EC 1.2.1.88). Catalysed by 1-pyrroline-5-carboxylate dehydrogenase: pruA.
* Glyoxylate <=> Glycolate. Glycolate + Acceptor <=> Glyoxylate + Reduced acceptor (R00476, EC 1.1.99.14). Catalysed by glycolate dehydrogenase FAD-linked subunit: DMT42_15300.
* Hydroxypyruvate <=> 2-Hydroxy-3-oxopropanoate (R01394, EC 5.3.1.22). Catalysed by hydroxypyruvate isomerase: DMT42_30600.
* Glycine <=> L-2-Amino-3-oxobutanoic acid. Acetyl-CoA + Glycine <=> CoA + L-2-Amino-3-oxobutanoic acid (R00371, EC 2.3.1.29). Catalysed by glycine C-acetyltransferase: DMT42_32650.
* Glycine <=> L-Threonine. L-Threonine <=> Glycine + Acetaldehyde (R00751, EC 4.1.2.48). Catalysed by threonine aldolase: DMT42_04505.
* L-Threonine <=> L-2-Amino-3-oxobutanoic acid. L-Threonine + NAD+ <=> L-2-Amino-3-oxobutanoic acid + NADH + H+ (R01465, EC 1.1.1.103). Catalysed by threonine 3-dehydrogenase: DMT42_32645.
* (S)-Lactate <=> Acetate. (S)-Lactate + Oxygen <=> Acetate + CO2 + H2O (R00319, EC 1.13.12.4). Catalysed by lactate 2-monooxygenase: DMT42_34920.
* Acetate <=> Acetyl adenylate. ATP + Acetate <=> Diphosphate + Acetyl adenylate (R00316, EC 6.2.1.1). Catalysed by acetyl-CoA synthetase: acs, DMT42_30560.
* Acetyl adenylate <=> Acetyl-CoA. Acetyl adenylate + CoA <=> AMP + Acetyl-CoA (R00236, EC 6.2.1.1). Catalysed by acetyl-CoA synthetase: acs, DMT42_30560.
* Acetaldehyde <=> Acetate. Acetaldehyde + NAD+ + H2O <=> Acetate + NADH + H+ (R00710, EC 1.2.1.3). Catalysed by aldehyde dehydrogenase (NAD+): DMT42_02990, DMT42_07615, DMT42_21690, DMT42_24460.
* Acetaldehyde <=> Acetate. Acetaldehyde + NADP+ + H2O <=> Acetate + NADPH + H+ (R00711, EC 1.2.1.-). Catalysed by aldehyde dehydrogenase: DMT42_32580.
* Acetyl phosphate <=> Acetate. Acetyl phosphate + H2O <=> Acetate + Orthophosphate (R00317, EC 3.6.1.7). Catalysed by acylphosphatase: DMT42_27900.
* Pyruvate <=> (R)-Lactate. (R)-Lactate + NAD+ <=> Pyruvate + NADH + H+ (R00704, EC 1.1.1.28). Catalysed by D-lactate dehydrogenase: DMT42_10605.
* Pyruvate <=> L-Cysteine. L-Cysteine + H2O <=> Hydrogen sulfide + Pyruvate + Ammonia (R00782, EC 4.4.1.1, 4.4.1.13). Catalysed by cystathionine gamma-lyase: DMT42_19425; cysteine-S-conjugate beta-lyase: DMT42_34345.
* L-Cystine <=> Thiocysteine. L-Cystine + H2O <=> Pyruvate + Ammonia + Thiocysteine (R02408, EC 4.4.1.1, 4.4.1.13). Catalysed by cystathionine gamma-lyase: DMT42_19425; cysteine-S-conjugate beta-lyase: DMT42_34345.
* L-Cysteate <=> 3-Sulfopyruvate. L-Cysteate + 2-Oxoglutarate <=> 3-Sulfopyruvate + L-Glutamate (R02433, EC 2.6.1.1). Catalysed by aspartate aminotransferase: DMT42_23085.
* D-Alanine <=> D-Alanyl-D-alanine. ATP + 2 D-Alanine <=> ADP + Orthophosphate + D-Alanyl-D-alanine (R01150, EC 6.3.2.4). Catalysed by D-alanine-D-alanine ligase: DMT42_27780.
* Pyruvate <=> Mercaptopyruvate. Mercaptopyruvate + Thioredoxin <=> Hydrogen sulfide + Pyruvate + Thioredoxin disulfide (R03105, EC 2.8.1.2). Catalysed by thiosulfate/3-mercaptopyruvate sulfurtransferase: DMT42_18170, DMT42_29175.
* D-Cysteine <=> Pyruvate. D-Cysteine + H2O <=> Hydrogen sulfide + Ammonia + Pyruvate (R01874, EC 4.4.1.15). Catalysed by D-cysteine desulfhydrase: DMT42_37140.
* Pyruvate <=> Acetate. Pyruvate + Ubiquinone + H2O <=> Acetate + Ubiquinol + CO2 (R03145, EC 1.2.5.1). Catalysed by pyruvate dehydrogenase (quinone): DMT42_30340, DMT42_31460.
* 3-Sulfinylpyruvate <=> 3-Sulfino-L-alanine. 3-Sulfino-L-alanine + 2-Oxoglutarate <=> 3-Sulfinylpyruvate + L-Glutamate (R02619, EC 2.6.1.1). Catalysed by aspartate aminotransferase: DMT42_23085.
* L-Cysteine + [Enzyme]-cysteine <=> [Enzyme]-S-sulfanylcysteine. [Enzyme]-cysteine + L-Cysteine <=> [Enzyme]-S-sulfanylcysteine + L-Alanine (R07460, EC 2.8.1.7). Catalysed by cysteine desulfurase: DMT42_10820, DMT42_27320.
* 3-Sulfino-L-alanine <=> Hypotaurine. 3-Sulfino-L-alanine <=> Hypotaurine + CO2 (R02466, EC 4.1.1.15). Catalysed by glutamate decarboxylase: DMT42_21705.
* Taurine <=> L-Cysteate. L-Cysteate <=> Taurine + CO2 (R01682, EC 4.1.1.15). Catalysed by glutamate decarboxylase: DMT42_21705.
* Taurine <=> Sulfoacetaldehyde. Taurine + 2-Oxoglutarate <=> Sulfoacetaldehyde + L-Glutamate (R01684, EC 2.6.1.55). Catalysed by taurine---2-oxoglutarate transaminase: DMT42_21135.
* Mercaptopyruvate <=> L-Cysteine. L-Cysteine + 2-Oxoglutarate <=> Mercaptopyruvate + Glutamate (R00896, EC 2.6.1.1). Catalysed by aspartate aminotransferase: DMT42_23085.
* Phosphoenolpyruvate <=> Pyruvate. Nucleoside triphosphate + Pyruvate <=> NDP + Phosphoenolpyruvate (R02320, EC 2.7.1.40). Catalysed by pyruvate kinase: pyk.
* Enolpyruvoyl-2-diphospho-5'-guanosine <=> Dehydro coenzyme F420-0. Enolpyruvoyl-2-diphospho-5'-guanosine + 7,8-Didemethyl-8-hydroxy-5-deazariboflavin <=> GMP + Dehydro coenzyme F420-0 (R12648, EC 2.7.8.28). Catalysed by LPPG:FO 2-phospho-L-lactate transferase: DMT42_15900.
* Dehydro coenzyme F420-0 <=> Coenzyme F420-0. Coenzyme F420-0 + FMN <=> Dehydro coenzyme F420-0 + Reduced FMN (R12720, EC 1.3.8.17). Catalysed by dehydro coenzyme F420 reductase / coenzyme F420-0:L-glutamate ligase / coenzyme F420-1:gamma-L-glutamate ligase: DMT42_15905.
* Oxaloacetate <=> L-Aspartate. L-Aspartate + H2O + Oxygen <=> Oxaloacetate + Ammonia + Hydrogen peroxide (R00357, EC 1.4.3.16). Catalysed by L-aspartate oxidase: DMT42_21865.
* 2-Oxoglutarate <=> Succinyl-CoA. 2-Oxoglutarate + CoA + NAD+ <=> Succinyl-CoA + CO2 + NADH + H+ (R08549, EC 1.2.1.105). Catalysed by dihydrolipoyl dehydrogenase: lpdA; multifunctional 2-oxoglutarate metabolism enzyme: kgd.
* D-Glutamate <=> D-Glutamine. D-Glutamine + H2O <=> D-Glutamate + Ammonia (R01579, EC 3.5.1.2). Catalysed by glutaminase: DMT42_03615; phosphoribosylformylglycinamidine synthase subunit PurQ / glutaminase: DMT42_18715.
* (3S)-Citramalyl-CoA <=> (S)-2-Methylmalate. Succinyl-CoA + (S)-2-Methylmalate <=> Succinate + (3S)-Citramalyl-CoA (R03154, EC 2.8.3.22). Catalysed by itaconate CoA-transferase: DMT42_07685.
* trans,trans-Farnesyl diphosphate <=> (1E,4S,5E,7R)-Germacra-1(10),5-dien-11-ol. trans,trans-Farnesyl diphosphate + H2O <=> (1E,4S,5E,7R)-Germacra-1(10),5-dien-11-ol + Diphosphate (R07647, EC 4.2.3.22). Catalysed by germacradienol/geosmin synthase: DMT42_29860.
* 5'-Methylthioadenosine <=> 5'-S-Methyl-5'-thioinosine. 5'-Methylthioadenosine + H2O <=> 5'-S-Methyl-5'-thioinosine + Ammonia (R09660, EC 3.5.4.31). Catalysed by 5-methylthioadenosine/S-adenosylhomocysteine deaminase: DMT42_09290.
* 2-Methylpropanoyl-CoA <=> 2-Methylprop-2-enoyl-CoA. 2-Methylpropanoyl-CoA + Acceptor <=> 2-Methylprop-2-enoyl-CoA + Reduced acceptor (R02661, EC 1.3.8.5, 1.3.8.7). Catalysed by acyl-CoA dehydrogenase: DMT42_07505, DMT42_29490; short-chain 2-methylacyl-CoA dehydrogenase: DMT42_14640.
* 2-Methylprop-2-enoyl-CoA <=> (S)-3-Hydroxyisobutyryl-CoA. 2-Methylprop-2-enoyl-CoA + H2O <=> (S)-3-Hydroxyisobutyryl-CoA (R04224, EC 4.2.1.17). Catalysed by enoyl-CoA hydratase: DMT42_27145; 3-hydroxyacyl-CoA dehydrogenase / enoyl-CoA hydratase / 3-hydroxybutyryl-CoA epimerase: DMT42_32335.
* (S)-3-Hydroxyisobutyrate <=> (S)-Methylmalonate semialdehyde. (S)-3-Hydroxyisobutyrate + NAD+ <=> (S)-Methylmalonate semialdehyde + NADH + H+ (R05066, EC 1.1.1.31). Catalysed by 3-hydroxyisobutyrate dehydrogenase: DMT42_03320, DMT42_04070.
* (S)-Methylmalonate semialdehyde <=> Propanoyl-CoA. (S)-Methylmalonate semialdehyde + CoA + NAD+ <=> Propanoyl-CoA + CO2 + NADH + H+ (R00935, EC 1.2.1.27). Catalysed by malonate-semialdehyde dehydrogenase (acetylating) / methylmalonate-semialdehyde dehydrogenase: mmsA.
* (S)-Methylmalonate semialdehyde <=> Methylmalonate. (S)-Methylmalonate semialdehyde + NAD+ + H2O <=> Methylmalonate + NADH + H+ (R03869, EC 1.2.1.3). Catalysed by aldehyde dehydrogenase (NAD+): DMT42_02990, DMT42_07615, DMT42_21690, DMT42_24460.
* (S)-Methylmalonate semialdehyde <=> L-3-Aminoisobutanoate. L-3-Aminoisobutanoate + 2-Oxoglutarate <=> (S)-Methylmalonate semialdehyde + L-Glutamate (R04188, EC 2.6.1.22). Catalysed by 4-aminobutyrate aminotransferase / (S)-3-amino-2-methylpropionate transaminase / 5-aminovalerate transaminase: gabT.
* 2-Methylpropanoyl-CoA <=> [Dihydrolipoyllysine-residue (2-methylpropanoyl)transferase] S-(2-methylpropanoyl)dihydrolipoyllysine. 2-Methylpropanoyl-CoA + Enzyme N6-(dihydrolipoyl)lysine <=> CoA + [Dihydrolipoyllysine-residue (2-methylpropanoyl)transferase] S-(2-methylpropanoyl)dihydrolipoyllysine (R02662, EC 2.3.1.168). Catalysed by 2-oxoisovalerate dehydrogenase E2 component (dihydrolipoyl transacylase): DMT42_19990, DMT42_20065.
* Phenylpyruvate <=> 2-Hydroxyphenylacetate. Phenylpyruvate + Oxygen <=> 2-Hydroxyphenylacetate + CO2 (R01372, EC 1.13.11.27). Catalysed by 4-hydroxyphenylpyruvate dioxygenase: hppD.
* 2-Phenylacetamide <=> Phenylacetic acid. 2-Phenylacetamide + H2O <=> Phenylacetic acid + Ammonia (R02540, EC 3.5.1.4). Catalysed by amidase: DMT42_33535, DMT42_33820.
* Maleylpyruvate <=> 3-Fumarylpyruvate (R03868, EC 5.2.1.4). Catalysed by maleylpyruvate isomerase: DMT42_04340, DMT42_09130.
* L-Phenylalanine <=> 2-Phenylacetamide. L-Phenylalanine + Oxygen <=> 2-Phenylacetamide + CO2 (R00698, EC 1.11.1.21). Catalysed by catalase-peroxidase: katG (DMT42_32695), katG (DMT42_33275).
* L-Tyrosine + 3,4-Dihydroxy-L-phenylalanine <=> Dopaquinone. 3,4-Dihydroxy-L-phenylalanine + L-Tyrosine + Oxygen <=> Dopaquinone + 3,4-Dihydroxy-L-phenylalanine + H2O (R02078, EC 1.14.18.1). Catalysed by tyrosinase: DMT42_02855, DMT42_14210.
* 4-Hydroxyphenylacetate <=> 3,4-Dihydroxyphenylacetate. 4-Hydroxyphenylacetate + Oxygen + NADH + H+ <=> 3,4-Dihydroxyphenylacetate + NAD+ + H2O (R02698, EC 1.14.14.9). Catalysed by anthranilate 3-monooxygenase (FAD) / 4-hydroxyphenylacetate 3-monooxygenase: DMT42_33040.
* Mandelonitrile <=> Prunasin. Prunasin + H2O <=> Mandelonitrile + D-Glucose (R02558, EC 3.2.1.21). Catalysed by beta-glucosidase: DMT42_27605, DMT42_28305, DMT42_28820; beta-glucosidase: DMT42_12995, DMT42_14800, DMT42_31815, DMT42_35445.
* Prunasin <=> Amygdalin. Prunasin + D-Glucose <=> Amygdalin + H2O (R02985, EC 3.2.1.21). Catalysed by beta-glucosidase: DMT42_27605, DMT42_28305, DMT42_28820; beta-glucosidase: DMT42_12995, DMT42_14800, DMT42_31815, DMT42_35445.
* Quercetin <=> Isoquercitrin. Isoquercitrin + H2O <=> Quercetin + beta-D-Glucose (R13065, EC 3.2.1.21). Catalysed by beta-glucosidase: DMT42_27605, DMT42_28305, DMT42_28820; beta-glucosidase: DMT42_12995, DMT42_14800, DMT42_31815, DMT42_35445.
* 4-Coumaryl alcohol <=> p-Hydroxyphenyl lignin (R04007, EC 1.11.1.21). Catalysed by catalase-peroxidase: katG.
* Coniferyl alcohol <=> Guaiacyl lignin (R02596, EC 1.11.1.21). Catalysed by catalase-peroxidase: katG.
* Sinapyl alcohol <=> Syringyl lignin (R03919, EC 1.11.1.21). Catalysed by catalase-peroxidase: katG.
* Itaconate <=> Itaconyl-CoA. ATP + Itaconate + CoA <=> ADP + Orthophosphate + Itaconyl-CoA (R02404, EC 6.2.1.5). Catalysed by succinyl-CoA synthetase alpha subunit: DMT42_23875; succinyl-CoA synthetase beta subunit: DMT42_23870.
* Itaconate <=> Itaconyl-CoA. Succinyl-CoA + Itaconate <=> Succinate + Itaconyl-CoA (R02407, EC 2.8.3.-). Catalysed by itaconate CoA-transferase: DMT42_07685.
* 2-Deoxy-5-keto-D-gluconic acid 6-phosphate <=> 2-Deoxy-5-keto-D-gluconic acid. 2-Deoxy-5-keto-D-gluconic acid + ATP <=> 2-Deoxy-5-keto-D-gluconic acid 6-phosphate + ADP (R05661, EC 2.7.1.92). Catalysed by 5-dehydro-2-deoxygluconokinase: iolC (DMT42_14355).
* D-Fructose 6-phosphate <=> D-Fructose 1,6-bisphosphate. Diphosphate + D-Fructose 6-phosphate <=> Orthophosphate + D-Fructose 1,6-bisphosphate (R00764, EC 2.7.1.90). Catalysed by ATP-dependent phosphofructokinase / diphosphate-dependent phosphofructokinase: DMT42_05095, DMT42_10610, DMT42_26910.
